A KEGG organism pathway
Organism: Sphingopyxis sp. MG (Prokaryotes > Bacteria > Alphaproteobacteria > Sphingopyxis)
Projected from a reference pathway through KEGG orthologs, so not all of it need apply to this organism.

Genes
- C3E99_08870: endonuclease [K10773; EC 3.2.2.-, 4.2.99.18]
- nth (C3E99_19020): endonuclease III [K10773; EC 3.2.2.-, 4.2.99.18]
- C3E99_16065: uracil-DNA glycosylase [K03648; EC 3.2.2.27]
- C3E99_00265: A/G-specific adenine glycosylase [K03575; EC 3.2.2.31]
- C3E99_19125: bifunctional DNA-formamidopyrimidine glycosylase/DNA-(apurinic or apyrimidinic site) lyase [K10563; EC 3.2.2.23, 4.2.99.18]
- C3E99_06035: DNA-3-methyladenine glycosylase 2 family protein [K01247; EC 3.2.2.21]
- C3E99_02045: uracil-DNA glycosylase [K21929; EC 3.2.2.27]
- C3E99_09235: uracil-DNA glycosylase [K21929; EC 3.2.2.27]
- xth (C3E99_01365): exodeoxyribonuclease III [K01142; EC 3.1.11.2]
- C3E99_15900: exodeoxyribonuclease III [K01142; EC 3.1.11.2]
- C3E99_03235: DNA polymerase I [K02335; EC 2.7.7.7]
- recJ (C3E99_16430): single-stranded-DNA-specific exonuclease RecJ [K07462; EC 3.1.-.-]
- C3E99_11675: NAD-dependent DNA ligase LigA [K01972; EC 6.5.1.2]

This pathway is Base excision repair - Sphingopyxis sp. MG.
KEGG pathway spho03410
Class: Genetic Information Processing > Replication and repair
